AGORA2 Campylobacter coli H8: Purine synthesis
Organism: Campylobacter coli H8
11 reactions and 21 genes.

1. adenylsuccinate lyase, EC 4.3.2.2
   N6-(1,2-Dicarboxyethyl)-AMP <=> AMP + Fumarate  (cytosol)
   Genes: (WP_002842600.1 or WP_002798042.1 or CCO93_RS04470 or WP_002779069.1 or CCO93_RS08630) or (WP_002842600.1 or WP_002798042.1 or CCO93_RS04470 or WP_002779069.1 or CCO93_RS08630)

2. adenylosuccinate lyase, EC 4.3.2.2
   (S)-2-[5-Amino-1-(5-phospho-D-ribosyl)imidazole-4-carboxamido]succinate <=> 5-Amino-1-(5-Phospho-D-ribosyl)imidazole-4-carboxamide + Fumarate  (cytosol)
   Genes: (CCO93_RS08630 or WP_002779069.1 or WP_002798042.1 or CCO93_RS04470 or WP_002842600.1) or (CCO93_RS04470 or WP_002798042.1 or WP_002842600.1 or CCO93_RS08630 or WP_002779069.1)

3. Phosphoribosylaminoimidazolecarboxamide Formyltransferase, EC 2.1.2.3
   10-Formyltetrahydrofolate + 5-Amino-1-(5-Phospho-D-ribosyl)imidazole-4-carboxamide <=> 5-Formamido-1-(5-phospho-D-ribosyl)imidazole-4-carboxamide + 5,6,7,8-Tetrahydrofolate  (cytosol)
   Genes: CCO93_RS07735 and CCO93_RS07735

4. IMP Cyclohydrolase, EC 2.1.2.3, 3.5.4.10
   H2O + IMP <=> 5-Formamido-1-(5-phospho-D-ribosyl)imidazole-4-carboxamide  (cytosol)
   Genes: CCO93_RS07735 and CCO93_RS07735

5. Glutamine Phosphoribosyldiphosphate Amidotransferase, EC 2.4.2.14
   L-glutamine + H2O + 5-Phospho-alpha-D-ribose 1-diphosphate => L-glutamate + Diphosphate + 5-Phospho-beta-D-ribosylamine  (cytosol)
   Genes: (purF or CCO93_RS09255 or CCO93_RS01640) or CCO93_RS05245

6. phosphoribosylglycinamide synthetase, EC 6.3.4.13
   ATP + Glycine + 5-Phospho-beta-D-ribosylamine => ADP + N1-(5-Phospho-D-ribosyl)glycinamide + H+ + phosphate  (cytosol)
   Genes: WP_002842545.1 or CCO93_RS09145

7. phosphoribosylglycinamide formyltransferase, irreversible, EC 2.1.2.2
   10-Formyltetrahydrofolate + N1-(5-Phospho-D-ribosyl)glycinamide => N2-Formyl-N1-(5-phospho-D-ribosyl)glycinamide + H+ + 5,6,7,8-Tetrahydrofolate  (cytosol)
   Genes: (WP_002778539.1 or CCO93_RS04305) or (CCO93_RS04305 or WP_002778539.1)

8. Phosphoribosylformylglycinamidine Synthase, EC 6.3.5.3
   ATP + N2-Formyl-N1-(5-phospho-D-ribosyl)glycinamide + L-glutamine + H2O => ADP + 2-(Formamido)-N1-(5-phospho-D-ribosyl)acetamidine + L-glutamate + H+ + phosphate  (cytosol)
   Genes: CCO93_RS07335 and CCO93_RS07340 and CCO93_RS07745

9. phosphoribosylaminoimidazole synthase, EC 6.3.3.1
   ATP + 2-(Formamido)-N1-(5-phospho-D-ribosyl)acetamidine => ADP + 5-amino-1-(5-phospho-D-ribosyl)imidazole + 2 H+ + phosphate  (cytosol)
   Genes: (WP_002843278.1 or CCO93_RS03765) or (CCO93_RS03765 or WP_002843278.1)

10. Phosphoribosylaminoimidazole carboxylase, EC 4.1.1.21
   5-amino-1-(5-phospho-D-ribosyl)imidazole + ATP + Bicarbonate => 5-amino-1-(5-phospho-D-ribosyl)imidazole-4-carboxylate + ADP + H+ + phosphate  (cytosol)
   Genes: CCO93_RS06600 and unknown gene

11. phosphoribosylaminoimidazolesuccinocarboxamide synthase, EC 6.3.2.6
   5-amino-1-(5-phospho-D-ribosyl)imidazole-4-carboxylate + L-aspartate + ATP => (S)-2-[5-Amino-1-(5-phospho-D-ribosyl)imidazole-4-carboxamido]succinate + ADP + H+ + phosphate  (cytosol)
   Genes: CCO93_RS07345 or (WP_002843278.1 or CCO93_RS03765)